pyruvate fermentation to hexanol (engineered) in Pseudomonas putida KT2440
Subsystem of RA10 (SystemsBioinformatics/pub-data), a genome-scale metabolic model of Pseudomonas putida KT2440. It holds 5 reactions and 5 genes.

1. (S)-3-hydroxybutyryl-CoA dehydrogenase;hydroxybutyryl-coA dehydrogenase;(S)-3-hydroxybutanoyl-CoA dehydrogeanse, EC 1.1.1.35
   NAD+ + (S)-3-hydroxybutanoyl-CoA <=> acetoacetyl-CoA + NADH + H+  (system)
   Genes: PP_3755

2. acetyl-CoA acetyltransferase;acetyl-CoA C-acetyltransferase;acetoacetyl-CoA beta-ketothiolase;acetoacetyl-CoA thiolase, EC 2.3.1.9
   2 acetyl-CoA <=> acetoacetyl-CoA + CoA  (system)
   Genes: PP_2215 or PP_3754 or PP_4636

3. (S)-3-hydroxybutanoyl-CoA hydro-lyase (crotonoyl-CoA-forming);3-hydroxybutyryl-CoA dehydratase;crotonase;(S)-3-hydroxybutanoyl-CoA hydratase;crotonyl-CoA hydratase, EC 4.2.1.150
   (S)-3-hydroxybutanoyl-CoA <=> crotonyl-CoA + H2O  (system)
   Genes: PP_3726

4. 3-oxohexanoyl-CoA thiolase, EC 2.3.1.16
   acetyl-CoA + butanoyl-CoA => CoA + 3-oxohexanoyl-CoA  (system)
   Genes: PP_3754
   Evidence: PMID 21707101

5. 3-hydroxyhexanoyl-CoA dehydratase, EC 4.2.1.17
   (S)-3-hydroxyhexanoyl-CoA => trans-hex-2-enoyl-CoA + H2O  (system)
   Genes: PP_3726
   Evidence: PMID 21707101

Genes: PP_3755, PP_2215, PP_3754, PP_4636, PP_3726